smoment_iCW773 (sulheim/metabolite-release): Cell Envelope Biosynthesis
Organism: Corynebacterium glutamicum ATCC 13032
64 reactions and 18 genes.
The model file names no subsystems; reactions are grouped by the subsystem or pathway that their identifiers have in BiGG, VMH, KEGG or MetaCyc, so a group may be only a fragment of its pathway.

reaction | equation | compartment | EC | gene rule | PMID
3-oxoacyl-[acyl-carrier-protein] reductase (n-C10:0) | 3-Oxodecanoyl-[acyl-carrier protein] + H+ + NADPH + 0.000117835 Pseudo-metabolite representing the preotein pool -> (R)-3-Hydroxydecanoyl-[acyl-carrier protein] + NADP+ | cytosol | 1.1.1.100 | CGL_RS01500 [Cgl0286] and CGL_RS03705 [Cgl0744] | -
3-hydroxyacyl-[acyl-carrier-protein] dehydratase (n-C10:0) | (R)-3-Hydroxydecanoyl-[acyl-carrier protein] + 0.000514165 Pseudo-metabolite representing the preotein pool -> H2O + trans-Dec-2-enoyl-[acyl-carrier protein] | cytosol | 2.3.1.85 | CGL_RS01515 [Cgl0289] | -
enoyl-[acyl-carrier-protein] reductase (NADH) (n-C10:0) | H+ + NADH + trans-Dec-2-enoyl-[acyl-carrier protein] + 0.000498169 Pseudo-metabolite representing the preotein pool -> Decanoyl-ACP (n-C10:0ACP) + NAD+ | cytosol | 1.3.1.9 | CGL_RS03590 [Cgl0719] | -
enoyl-[acyl-carrier-protein] reductase (NADPH) (n-C10:0) | H+ + NADPH + trans-Dec-2-enoyl-[acyl-carrier protein] + 0.000287087 Pseudo-metabolite representing the preotein pool -> Decanoyl-ACP (n-C10:0ACP) + NADP+ | cytosol | 1.3.1.10 | CGL_RS03590 [Cgl0719] | -
trans-2-decenoyl-ACP isomerase | trans-Dec-2-enoyl-[acyl-carrier protein] -> cis-dec-3-enoyl-[acyl-carrier protein] (n-C10:1) | cytosol | - | - | -
3-oxoacyl-[acyl-carrier-protein] reductase (n-C12:0) | 3-Oxododecanoyl-[acyl-carrier protein] + H+ + NADPH + 0.000117835 Pseudo-metabolite representing the preotein pool -> (R)-3-Hydroxydodecanoyl-[acyl-carrier protein] + NADP+ | cytosol | 1.1.1.100 | CGL_RS01500 [Cgl0286] and CGL_RS03705 [Cgl0744] | -
3-hydroxyacyl-[acyl-carrier-protein] dehydratase (n-C12:0) | (R)-3-Hydroxydodecanoyl-[acyl-carrier protein] + 0.000514165 Pseudo-metabolite representing the preotein pool -> H2O + trans-Dodec-2-enoyl-[acyl-carrier protein] | cytosol | 2.3.1.85 | CGL_RS01515 [Cgl0289] | -
enoyl-[acyl-carrier-protein] reductase (NADH) (n-C12:0) | H+ + NADH + trans-Dodec-2-enoyl-[acyl-carrier protein] + 0.000498169 Pseudo-metabolite representing the preotein pool -> Dodecanoyl-ACP (n-C12:0ACP) + NAD+ | cytosol | 1.3.1.9 | CGL_RS03590 [Cgl0719] | -
enoyl-[acyl-carrier-protein] reductase (NADPH) (n-C12:0) | H+ + NADPH + trans-Dodec-2-enoyl-[acyl-carrier protein] + 0.000287087 Pseudo-metabolite representing the preotein pool -> Dodecanoyl-ACP (n-C12:0ACP) + NADP+ | cytosol | 1.3.1.10 | CGL_RS03590 [Cgl0719] | -
3-oxoacyl-[acyl-carrier-protein] reductase (n-C14:0) | 3-Oxotetradecanoyl-[acyl-carrier protein] + H+ + NADPH + 0.000117835 Pseudo-metabolite representing the preotein pool -> (R)-3-Hydroxytetradecanoyl-[acyl-carrier protein] + NADP+ | cytosol | 1.1.1.100 | CGL_RS01500 [Cgl0286] and CGL_RS03705 [Cgl0744] | -
3-hydroxyacyl-[acyl-carrier-protein] dehydratase (n-C14:0) | (R)-3-Hydroxytetradecanoyl-[acyl-carrier protein] + 0.000514165 Pseudo-metabolite representing the preotein pool -> H2O + trans-Tetradec-2-enoyl-[acyl-carrier protein] | cytosol | 2.3.1.85 | CGL_RS01515 [Cgl0289] | -
enoyl-[acyl-carrier-protein] reductase (NADH) (n-C14:0) | H+ + NADH + trans-Tetradec-2-enoyl-[acyl-carrier protein] + 0.000498169 Pseudo-metabolite representing the preotein pool -> Myristoyl-ACP (n-C14:0ACP) + NAD+ | cytosol | 1.3.1.9 | CGL_RS03590 [Cgl0719] | -
enoyl-[acyl-carrier-protein] reductase (NADPH) (n-C14:0) | H+ + NADPH + trans-Tetradec-2-enoyl-[acyl-carrier protein] + 0.000287087 Pseudo-metabolite representing the preotein pool -> Myristoyl-ACP (n-C14:0ACP) + NADP+ | cytosol | 1.3.1.10 | CGL_RS03590 [Cgl0719] | -
3-oxoacyl-[acyl-carrier-protein] reductase (n-C16:0) | 3-Oxohexadecanoyl-[acyl-carrier protein] + H+ + NADPH + 0.000117835 Pseudo-metabolite representing the preotein pool -> R-3-hydroxypalmitoyl-[acyl-carrier protein] + NADP+ | cytosol | 1.1.1.100 | CGL_RS01500 [Cgl0286] and CGL_RS03705 [Cgl0744] | -
3-hydroxyacyl-[acyl-carrier-protein] dehydratase (n-C16:0) | R-3-hydroxypalmitoyl-[acyl-carrier protein] + 0.000514165 Pseudo-metabolite representing the preotein pool -> H2O + trans-Hexadec-2-enoyl-[acyl-carrier protein] | cytosol | 2.3.1.85 | CGL_RS01515 [Cgl0289] | -
enoyl-[acyl-carrier-protein] reductase (NADH) (n-C16:0) | H+ + NADH + trans-Hexadec-2-enoyl-[acyl-carrier protein] + 0.000498169 Pseudo-metabolite representing the preotein pool -> NAD+ + Palmitoyl-ACP (n-C16:0ACP) | cytosol | 1.3.1.9 | CGL_RS03590 [Cgl0719] | -
enoyl-[acyl-carrier-protein] reductase (NADPH) (n-C16:0) | H+ + NADPH + trans-Hexadec-2-enoyl-[acyl-carrier protein] + 0.000287087 Pseudo-metabolite representing the preotein pool -> NADP+ + Palmitoyl-ACP (n-C16:0ACP) | cytosol | 1.3.1.10 | CGL_RS03590 [Cgl0719] | -
3-oxoacyl-[acyl-carrier-protein] reductase (n-C18:0) | 3-Oxooctadecanoyl-[acyl-carrier protein] + H+ + NADPH + 0.000117835 Pseudo-metabolite representing the preotein pool -> (R)-3-Hydroxyoctadecanoyl-[acyl-carrier protein] + NADP+ | cytosol | 1.1.1.100 | CGL_RS01500 [Cgl0286] and CGL_RS03705 [Cgl0744] | -
3-hydroxyacyl-[acyl-carrier-protein] dehydratase (n-C18:0) | (R)-3-Hydroxyoctadecanoyl-[acyl-carrier protein] + 0.000514165 Pseudo-metabolite representing the preotein pool -> H2O + trans-octadec-2-enoyl-[acyl-carrier protein] | cytosol | 2.3.1.85 | CGL_RS01515 [Cgl0289] | -
enoyl-[acyl-carrier-protein] reductase (NADH) (n-C18:0) | H+ + NADH + trans-octadec-2-enoyl-[acyl-carrier protein] + 0.000498169 Pseudo-metabolite representing the preotein pool -> NAD+ + Octadecanoyl-ACP (n-C18:0ACP) | cytosol | 1.3.1.9 | CGL_RS03590 [Cgl0719] | -
enoyl-[acyl-carrier-protein] reductase (NADPH) (n-C18:0) | H+ + NADPH + trans-octadec-2-enoyl-[acyl-carrier protein] + 0.000287087 Pseudo-metabolite representing the preotein pool -> NADP+ + Octadecanoyl-ACP (n-C18:0ACP) | cytosol | 1.3.1.10 | CGL_RS03590 [Cgl0719] | -
3-oxoacyl-[acyl-carrier-protein] reductase (n-C4:0) | Acetoacetyl-ACP + H+ + NADPH + 0.000117835 Pseudo-metabolite representing the preotein pool -> (3R)-3-Hydroxyacyl-[acyl-carrier protein] + NADP+ | cytosol | 1.1.1.100 | CGL_RS01500 [Cgl0286] and CGL_RS03705 [Cgl0744] | -
3-hydroxyacyl-[acyl-carrier-protein] dehydratase (n-C4:0) | (3R)-3-Hydroxyacyl-[acyl-carrier protein] + 6.44931e-07 Pseudo-metabolite representing the preotein pool -> But-2-enoyl-[acyl-carrier protein] + H2O | cytosol | 4.2.1.58 | CGL_RS01515 [Cgl0289] | -
enoyl-[acyl-carrier-protein] reductase (NADH) (n-C4:0) | But-2-enoyl-[acyl-carrier protein] + H+ + NADH + 0.000498169 Pseudo-metabolite representing the preotein pool -> Butyryl-ACP (n-C4:0ACP) + NAD+ | cytosol | 1.3.1.9 | CGL_RS03590 [Cgl0719] | -
enoyl-[acyl-carrier-protein] reductase (NADPH) (n-C4:0) | But-2-enoyl-[acyl-carrier protein] + H+ + NADPH + 0.000287087 Pseudo-metabolite representing the preotein pool -> Butyryl-ACP (n-C4:0ACP) + NADP+ | cytosol | 1.3.1.10 | CGL_RS03590 [Cgl0719] | -
3-oxoacyl-[acyl-carrier-protein] reductase (n-C6:0) | 3-Oxohexanoyl-[acyl-carrier protein] + H+ + NADPH + 0.000117835 Pseudo-metabolite representing the preotein pool -> (R)-3-Hydroxyhexanoyl-[acyl-carrier protein] + NADP+ | cytosol | 1.1.1.100 | CGL_RS01500 [Cgl0286] and CGL_RS03705 [Cgl0744] | -
3-hydroxyacyl-[acyl-carrier-protein] dehydratase (n-C6:0) | (R)-3-Hydroxyhexanoyl-[acyl-carrier protein] + 0.000514165 Pseudo-metabolite representing the preotein pool -> H2O + trans-Hex-2-enoyl-[acyl-carrier protein] | cytosol | 2.3.1.85 | CGL_RS01515 [Cgl0289] | -
enoyl-[acyl-carrier-protein] reductase (NADH) (n-C6:0) | H+ + NADH + trans-Hex-2-enoyl-[acyl-carrier protein] + 0.000498169 Pseudo-metabolite representing the preotein pool -> Hexanoyl-ACP (n-C6:0ACP) + NAD+ | cytosol | 1.3.1.9 | CGL_RS03590 [Cgl0719] | -
enoyl-[acyl-carrier-protein] reductase (NADPH) (n-C6:0) | H+ + NADPH + trans-Hex-2-enoyl-[acyl-carrier protein] + 0.000287087 Pseudo-metabolite representing the preotein pool -> Hexanoyl-ACP (n-C6:0ACP) + NADP+ | cytosol | 1.3.1.10 | CGL_RS03590 [Cgl0719] | -
3-oxoacyl-[acyl-carrier-protein] reductase (n-C8:0) | 3-Oxooctanoyl-[acyl-carrier protein] + H+ + NADPH + 0.000117835 Pseudo-metabolite representing the preotein pool -> (R)-3-Hydroxyoctanoyl-[acyl-carrier protein] + NADP+ | cytosol | 1.1.1.100 | CGL_RS01500 [Cgl0286] and CGL_RS03705 [Cgl0744] | -
3-hydroxyacyl-[acyl-carrier-protein] dehydratase (n-C8:0) | (R)-3-Hydroxyoctanoyl-[acyl-carrier protein] + 0.000514165 Pseudo-metabolite representing the preotein pool -> H2O + trans-Oct-2-enoyl-[acyl-carrier protein] | cytosol | 2.3.1.85 | CGL_RS01515 [Cgl0289] | -
enoyl-[acyl-carrier-protein] reductase (NADH) (n-C8:0) | H+ + NADH + trans-Oct-2-enoyl-[acyl-carrier protein] + 0.000498169 Pseudo-metabolite representing the preotein pool -> NAD+ + Octanoyl-ACP (n-C8:0ACP) | cytosol | 1.3.1.9 | CGL_RS03590 [Cgl0719] | -
enoyl-[acyl-carrier-protein] reductase (NADPH) (n-C8:0) | H+ + NADPH + trans-Oct-2-enoyl-[acyl-carrier protein] + 0.000287087 Pseudo-metabolite representing the preotein pool -> NADP+ + Octanoyl-ACP (n-C8:0ACP) | cytosol | 1.3.1.10 | CGL_RS03590 [Cgl0719] | -
D-alanine-D-alanine ligase (reversible) | 2 D-Alanine + ATP + 0.00691317 Pseudo-metabolite representing the preotein pool -> ADP + D-Alanyl-D-alanine + H+ + Phosphate | cytosol | 6.3.2.4 | CGL_RS06575 [Cgl1321] | -
UDP-N-acetylmuramoyl-L-alanyl-D-glutamyl-meso-2,6-diaminopimeloyl-D-alanyl-D-alanine synthetase | D-Alanyl-D-alanine + ATP + UDP-N-acetylmuramoyl-L-alanyl-D-gamma-glutamyl-meso-2,6-diaminopimelate + 2.90972e-05 Pseudo-metabolite representing the preotein pool -> ADP + H+ + Phosphate + UDP-N-acetylmuramoyl-L-alanyl-D-glutamyl-meso-2,6-diaminopimeloyl-D-alanyl-D-alanine | cytosol | 6.3.2.10 | CGL_RS10735 [Cgl2162] | -
phospho-N-acetylmuramoyl-pentapeptide-transferase (meso-2,6-diaminopimelate) | Undecaprenyl phosphate + UDP-N-acetylmuramoyl-L-alanyl-D-glutamyl-meso-2,6-diaminopimeloyl-D-alanyl-D-alanine + 5.34556e-05 Pseudo-metabolite representing the preotein pool -> Undecaprenyl-diphospho-N-acetylmuramoyl-L-alanyl-D-glutamyl-meso-2,6-diaminopimeloyl-D-alanyl-D-alanine + UMP | cytosol | 2.7.8.13 | mraY [Cgl2161] | -
UDP-N-acetylglucosamine-N-acetylmuramyl-(pentapeptide)pyrophosphoryl-undecaprenol N-acetylglucosamine transferase | UDP-N-acetyl-D-glucosamine + Undecaprenyl-diphospho-N-acetylmuramoyl-L-alanyl-D-glutamyl-meso-2,6-diaminopimeloyl-D-alanyl-D-alanine + 0.00463573 Pseudo-metabolite representing the preotein pool -> H+ + Undecaprenyl-diphospho-N-acetylmuramoyl-(N-acetylglucosamine)-L-ala-D-glu-meso-2,6-diaminopimeloyl-D-ala-D-ala + UDP | cytosol | 2.4.1.227 | Cgl2158 | -
glucosamine-1-phosphate N-acetyltransferase | Acetyl-CoA + D-Glucosamine 1-phosphate + 0.00228555 Pseudo-metabolite representing the preotein pool -> N-Acetyl-D-glucosamine 1-phosphate + CoA + H+ | cytosol | 2.3.1.157 | glmU [Cgl0943] | -
UDP-N-acetylglucosamine diphosphorylase | N-Acetyl-D-glucosamine 1-phosphate + H+ + UTP + 0.00228555 Pseudo-metabolite representing the preotein pool -> Diphosphate + UDP-N-acetyl-D-glucosamine | cytosol | 2.3.1.157 | glmU [Cgl0943] | -
glutamine-fructose-6-phosphate transaminase | D-Fructose 6-phosphate + L-Glutamine + 0.00306087 Pseudo-metabolite representing the preotein pool -> D-Glucosamine 6-phosphate + L-Glutamate | cytosol | 2.6.1.16 | glmS [Cgl2271] | -
glutamate racemase | D-Glutamate + 2.10583e-06 Pseudo-metabolite representing the preotein pool -> L-Glutamate | cytosol | 5.1.1.3 | Cgl2509 | -
phosphoglucosamine mutase | D-Glucosamine 1-phosphate + 0.00822006 Pseudo-metabolite representing the preotein pool -> D-Glucosamine 6-phosphate | cytosol | 5.4.2.10 | glmM [Cgl0583] | -
UDP-N-acetylmuramoyl-L-alanine synthetase | L-Alanine + ATP + UDP-N-acetylmuramate + 0.000307926 Pseudo-metabolite representing the preotein pool -> ADP + H+ + Phosphate + UDP-N-acetylmuramoyl-L-alanine | cytosol | 6.3.2.8 | Cgl2157 | -
UDP-N-acetylmuramoyl-L-alanyl-D-glutamate synthetase | ATP + D-Glutamate + UDP-N-acetylmuramoyl-L-alanine + 4.84331e-05 Pseudo-metabolite representing the preotein pool -> ADP + H+ + Phosphate + UDP-N-acetylmuramoyl-L-alanyl-D-glutamate | cytosol | 6.3.2.9 | Cgl2160 | -
UDP-N-acetylmuramoyl-L-alanyl-D-glutamyl-meso-2,6-diaminopimelate synthetase | meso-2,6-Diaminoheptanedioate + ATP + UDP-N-acetylmuramoyl-L-alanyl-D-glutamate + 0.00403433 Pseudo-metabolite representing the preotein pool -> ADP + H+ + Phosphate + UDP-N-acetylmuramoyl-L-alanyl-D-gamma-glutamyl-meso-2,6-diaminopimelate | cytosol | 6.3.2.13 | Cgl2163 | -
undecaprenyl-diphosphatase | H2O + Undecaprenyl diphosphate + 0.000106914 Pseudo-metabolite representing the preotein pool -> H+ + Phosphate + Undecaprenyl phosphate | cytosol | 3.6.1.27 | CGL_RS07590 [Cgl1515] | -
UDPgalactopyranose mutase | UDPgalactose + 0.000658261 Pseudo-metabolite representing the preotein pool -> UDP-D-galacto-1,4-furanose | cytosol | 5.4.99.9 | glf [Cgl2888] | -
3-oxoacyl-[acyl-carrier-protein] reductase (n-C12:1) | 3-oxo-cis-dodec-5-enoyl-[acyl-carrier protein] + H+ + NADPH + 0.000117835 Pseudo-metabolite representing the preotein pool -> (R)-3-hydroxy-cis-dodec-5-enoyl-[acyl-carrier protein] + NADP+ | cytosol | 1.1.1.100 | CGL_RS01500 [Cgl0286] and CGL_RS03705 [Cgl0744] | -
3-hydroxyacyl-[acyl-carrier-protein] dehydratase (n-C12:1) | (R)-3-hydroxy-cis-dodec-5-enoyl-[acyl-carrier protein] + 0.000514165 Pseudo-metabolite representing the preotein pool -> H2O + trans-3-cis-5-dodecenoyl-[acyl-carrier protein] | cytosol | 2.3.1.85 | CGL_RS01515 [Cgl0289] | -
enoyl-[acyl-carrier-protein] reductase (NADH) (n-C12:1) | H+ + NADH + trans-3-cis-5-dodecenoyl-[acyl-carrier protein] + 0.000498169 Pseudo-metabolite representing the preotein pool -> cis-dodec-5-enoyl-[acyl-carrier protein] (n-C12:1) + NAD+ | cytosol | 1.3.1.9 | CGL_RS03590 [Cgl0719] | -
enoyl-[acyl-carrier-protein] reductase (NADPH) (n-C12:1) | H+ + NADPH + trans-3-cis-5-dodecenoyl-[acyl-carrier protein] + 0.000287087 Pseudo-metabolite representing the preotein pool -> cis-dodec-5-enoyl-[acyl-carrier protein] (n-C12:1) + NADP+ | cytosol | 1.3.1.10 | CGL_RS03590 [Cgl0719] | -
3-oxoacyl-[acyl-carrier-protein] reductase (n-C14:1) | 3-oxo-cis-myristol-7-eoyl-[acyl-carrier protein] + H+ + NADPH + 0.000117835 Pseudo-metabolite representing the preotein pool -> (R)-3-hydroxy-cis-myristol-7-eoyl-[acyl-carrier protein] + NADP+ | cytosol | 1.1.1.100 | CGL_RS01500 [Cgl0286] and CGL_RS03705 [Cgl0744] | -
3-hydroxyacyl-[acyl-carrier-protein] dehydratase (n-C14:1) | (R)-3-hydroxy-cis-myristol-7-eoyl-[acyl-carrier protein] + 0.000514165 Pseudo-metabolite representing the preotein pool -> H2O + trans-3-cis-7-myristoleoyl-[acyl-carrier protein] | cytosol | 2.3.1.85 | CGL_RS01515 [Cgl0289] | -
enoyl-[acyl-carrier-protein] reductase (NADH) (n-C14:1) | H+ + NADH + trans-3-cis-7-myristoleoyl-[acyl-carrier protein] + 0.000498169 Pseudo-metabolite representing the preotein pool -> NAD+ + cis-tetradec-7-enoyl-[acyl-carrier protein] (n-C14:1) | cytosol | 1.3.1.9 | CGL_RS03590 [Cgl0719] | -
enoyl-[acyl-carrier-protein] reductase (NADPH) (n-C14:1) | H+ + NADPH + trans-3-cis-7-myristoleoyl-[acyl-carrier protein] + 0.000287087 Pseudo-metabolite representing the preotein pool -> NADP+ + cis-tetradec-7-enoyl-[acyl-carrier protein] (n-C14:1) | cytosol | 1.3.1.10 | CGL_RS03590 [Cgl0719] | -
3-oxoacyl-[acyl-carrier-protein] reductase (n-C16:1) | 3-oxo-cis-palm-9-eoyl-[acyl-carrier protein] + H+ + NADPH + 0.000117835 Pseudo-metabolite representing the preotein pool -> (R)-3-hydroxy-cis-palm-9-eoyl-[acyl-carrier protein] + NADP+ | cytosol | 1.1.1.100 | CGL_RS01500 [Cgl0286] and CGL_RS03705 [Cgl0744] | -
3-hydroxyacyl-[acyl-carrier-protein] dehydratase (n-C16:1) | (R)-3-hydroxy-cis-palm-9-eoyl-[acyl-carrier protein] + 0.000514165 Pseudo-metabolite representing the preotein pool -> H2O + trans-3-cis-9-palmitoleoyl-[acyl-carrier protein] | cytosol | 2.3.1.85 | CGL_RS01515 [Cgl0289] | -
enoyl-[acyl-carrier-protein] reductase (NADH) (n-C16:1) | H+ + NADH + trans-3-cis-9-palmitoleoyl-[acyl-carrier protein] + 0.000498169 Pseudo-metabolite representing the preotein pool -> cis-hexadec-9-enoyl-[acyl-carrier protein] (n-C16:1) + NAD+ | cytosol | 1.3.1.9 | CGL_RS03590 [Cgl0719] | -
enoyl-[acyl-carrier-protein] reductase (NADPH) (n-C16:1) | H+ + NADPH + trans-3-cis-9-palmitoleoyl-[acyl-carrier protein] + 0.000287087 Pseudo-metabolite representing the preotein pool -> cis-hexadec-9-enoyl-[acyl-carrier protein] (n-C16:1) + NADP+ | cytosol | 1.3.1.10 | CGL_RS03590 [Cgl0719] | -
3-oxoacyl-[acyl-carrier-protein] reductase (n-C18:1) | 3-oxo-cis-vacc-11-enoyl-[acyl-carrier protein] + H+ + NADPH + 0.000117835 Pseudo-metabolite representing the preotein pool -> (R)-3-hydroxy-cis-vacc-11-enoyl-[acyl-carrier protein] + NADP+ | cytosol | 1.1.1.100 | CGL_RS01500 [Cgl0286] and CGL_RS03705 [Cgl0744] | -
3-hydroxyacyl-[acyl-carrier-protein] dehydratase (n-C18:1) | (R)-3-hydroxy-cis-vacc-11-enoyl-[acyl-carrier protein] + 0.000514165 Pseudo-metabolite representing the preotein pool -> H2O + trans-3-cis-11-vacceoyl-[acyl-carrier protein] | cytosol | 2.3.1.85 | CGL_RS01515 [Cgl0289] | -
enoyl-[acyl-carrier-protein] reductase (NADH) (n-C18:1) | H+ + NADH + trans-3-cis-11-vacceoyl-[acyl-carrier protein] + 0.000498169 Pseudo-metabolite representing the preotein pool -> NAD+ + cis-octadec-11-enoyl-[acyl-carrier protein] (n-C18:1) | cytosol | 1.3.1.9 | CGL_RS03590 [Cgl0719] | -
enoyl-[acyl-carrier-protein] reductase (NADPH) (n-C18:1) | H+ + NADPH + trans-3-cis-11-vacceoyl-[acyl-carrier protein] + 0.000287087 Pseudo-metabolite representing the preotein pool -> NADP+ + cis-octadec-11-enoyl-[acyl-carrier protein] (n-C18:1) | cytosol | 1.3.1.10 | CGL_RS03590 [Cgl0719] | -
glucose-1-phosphate thymidylyltransferase | dTTP + D-Glucose 1-phosphate + H+ + 0.00140845 Pseudo-metabolite representing the preotein pool -> dTDPglucose + Diphosphate | cytosol | 2.7.7.24 | rfbA [Cgl0332] | -